One subsystem of SRR22360819_bin.12 (ParkinsonLab/Chicken_microbiome), a genome-scale metabolic model of an organism or community that the file does not name: 7 reactions and 1 gene.

1. L-Aspartate:2-oxoglutarate aminotransferase, EC 2.6.1.1
   2-Oxoglutarate + L-Aspartate <-> Oxaloacetate + L-Glutamate  (cytosol)
   Genes: k141_181989_7385_6228

2. L-Phenylalanine:2-oxoglutarate aminotransferase, EC 2.6.1.1, 2.6.1.57, 2.6.1.27
   2-Oxoglutarate + L-Phenylalanine <-> L-Glutamate + Phenylpyruvate  (cytosol)
   Genes: k141_181989_7385_6228

3. L-Tyrosine:2-oxoglutarate aminotransferase, EC 2.6.1.1
   2-Oxoglutarate + L-Tyrosine <-> L-Glutamate + p-hydroxyphenylpyruvate  (cytosol)
   Genes: k141_181989_7385_6228

4. L-Cysteine:2-oxoglutarate aminotransferase, EC 2.6.1.1
   2-Oxoglutarate + L-Cysteine <-> L-Glutamate + Mercaptopyruvate  (cytosol)
   Genes: k141_181989_7385_6228

5. L-Cysteate:2-oxoglutarate aminotransferase, EC 2.6.1.1
   2-Oxoglutarate + L-Cysteate <-> L-Glutamate + 3-Sulfopyruvate  (cytosol)
   Genes: k141_181989_7385_6228

6. 3-Sulfino-L-alanine:2-oxoglutarate aminotransferase, EC 2.6.1.1
   2-Oxoglutarate + 3-Sulfinoalanine <-> L-Glutamate + 3-Sulfinopyruvate  (cytosol)
   Genes: k141_181989_7385_6228

7. L-erythro-4-Hydroxyglutamate:2-oxoglutarate aminotransferase, EC 2.6.1.1
   2-Oxoglutarate + (2S,4R)-2-amino-4-hydroxypentanedioate <-> L-Glutamate + (2R)-2-hydroxy-4-oxopentanedioate  (cytosol)
   Genes: k141_181989_7385_6228

Subsystem: sulfolactate degradation III